AGORA2 Enterococcus faecalis 7430416 3: Ubiquinone and other terpenoid-quinone biosynthesis
Organism: Enterococcus faecalis 7430416 3
24 reactions and 10 genes.

- chorismate => 4-hydroxybenzoate + Pyruvate in the cytosol. Chorismate pyruvate lyase (EC 4.1.3.40), no gene assigned.
- 4-hydroxybenzoate + all-trans-Octaprenyl diphosphate => 3-Octaprenyl-4-hydroxybenzoate + Diphosphate in the cytosol. Hydroxybenzoate octaprenyltransferase (EC 2.5.1.39), no gene assigned.
- 3-Octaprenyl-4-hydroxybenzoate + H+ => 2-Octaprenylphenol + CO2 in the cytosol. Octaprenyl-hydroxybenzoate decarboxylase (EC 4.1.1.-), no gene assigned.
- 2-Octaprenylphenol + 2 ATP + 3 H2O + NAD+ => 2-Octaprenyl-6-hydroxyphenol + 2 ADP + 3 H+ + NADH + 2 phosphate in the cytosol. 2-Octaprenylphenol hydroxylase (anaerobic), no gene assigned.
- 2-Octaprenyl-6-hydroxyphenol + S-Adenosyl-L-methionine => 2-Octaprenyl-6-methoxyphenol + S-Adenosyl-L-homocysteine + H+ in the cytosol. 2-octaprenyl-6-hydroxyphenol methylase (EC 2.1.1.222, 2.1.1.64), no gene assigned.
- 2-Octaprenyl-6-methoxyphenol + 2 ATP + 3 H2O + NAD+ => 2-Octaprenyl-6-methoxy-1,4-benzoquinol + 2 ADP + 3 H+ + NADH + 2 phosphate in the cytosol. 2-octaprenyl-6-methoxyphenol hydroxylase (anaerobic) (EC 1.14.13.-), no gene assigned.
- 2-Octaprenyl-6-methoxy-1,4-benzoquinol + S-Adenosyl-L-methionine => 2-Octaprenyl-3-methyl-6-methoxy- 1,4-benzoquinol + S-Adenosyl-L-homocysteine + H+ in the cytosol. 2-Octaprenyl-6-methoxy-benzoquinol methylase (EC 2.1.1.201), no gene assigned.
- 2-Octaprenyl-3-methyl-6-methoxy- 1,4-benzoquinol + 2 ATP + 3 H2O + NAD+ => 2-Octaprenyl-3-methyl-5-hydroxy-6-methoxy-1,4-benzoquinol + 2 ADP + 3 H+ + NADH + 2 phosphate in the cytosol. 2-Octaprenyl-3-methyl-6-methoxy-1,4-benzoquinol hydroxylase (anaerobic) (EC 1.14.13.-), no gene assigned.
- 2-Octaprenyl-3-methyl-5-hydroxy-6-methoxy-1,4-benzoquinol + S-Adenosyl-L-methionine => S-Adenosyl-L-homocysteine + H+ + Ubiquinol-8 in the cytosol. 3-Dimethylubiquinonol 3-methyltransferase (EC 2.1.1.64), no gene assigned.
- S-Adenosyl-L-homocysteine + Menaquinol 7 + NADP+ => 2-Demethylmenaquinone 7 + S-Adenosyl-L-methionine + NADPH in the cytosol. S-adenosylmethione,2-demthylmenaquinone methyltransferase (menaquinone 7), no gene assigned.
- 2-Demethylmenaquinone 7 + CO2 + NADH + Diphosphate => 1,4-Dihydroxy-2-naphthoate + all-trans-Heptaprenyl diphosphate + NAD+ in the cytosol. 1,4-dihydroxy-2-naphthoate polyprenyltransferase (EC 2.5.1.74), no gene assigned.
- 1,4-Dihydroxy-2-naphthoate + all-trans-Octaprenyl diphosphate => 2-Demethylmenaquinone 8 + CO2 + H+ + Diphosphate in the cytosol. 1,4-dihydroxy-2-naphthoate octaprenyltransferase, encoded by 1151207.3.1801.peg or 1151207.3.2705.peg.
- 2-Demethylmenaquinone 8 + S-Adenosyl-L-methionine <=> S-Adenosyl-L-homocysteine + H+ + Menaquinone 8 in the cytosol. S-adenosylmethione:2-demthylmenaquinone methyltransferase (menaquinone 8), no gene assigned.
- 1,4-Dihydroxy-2-naphthoate + H+ + all-trans-Octaprenyl diphosphate => 2-Demethylmenaquinol 8 + CO2 + Diphosphate in the cytosol. 1,4-dihydroxy-2-naphthoate octaprenyltransferase (EC 2.5.1.74), no gene assigned.
- 2-Demethylmenaquinol 8 + S-Adenosyl-L-methionine => S-Adenosyl-L-homocysteine + H+ + Menaquinol 8 in the cytosol. S-adenosylmethione:2-demthylmenaquinole methyltransferase (menaquinone 8) (EC 2.1.1.163), no gene assigned.
- 2-Oxoglutarate + H+ + Isochorismate <=> 2-Succinyl-6-hydroxy-2,4-cyclohexadiene-1-carboxylate + CO2 + Pyruvate in the cytosol. 2 succinyl 6 hydroxy 2 4 cyclohexadiene 1 carboxylate synthase (EC 4.2.99.20, 2.2.1.9), no gene assigned.
- 2-Succinyl-6-hydroxy-2,4-cyclohexadiene-1-carboxylate => H2O + o-Succinylbenzoate in the cytosol. O-succinylbenzoate-CoA synthase (EC 4.2.1.-), encoded by 1151207.3.367.peg.
- ATP + CoA + o-Succinylbenzoate => AMP + Diphosphate + O-Succinylbenzoyl-CoA in the cytosol. o-succinylbenzoate-CoA ligase (EC 6.2.1.26), encoded by 1151207.3.363.peg.
- H+ + O-Succinylbenzoyl-CoA => 1,4-Dihydroxy-2-naphthoyl-CoA + H2O in the cytosol. 1,4-dihydroxy-2-naphthoyl-CoA synthase, encoded by QA9_RS05315.
- 1,4-Dihydroxy-2-naphthoyl-CoA + H2O => CoA + 1,4-Dihydroxy-2-naphthoate + H+ in the cytosol. 1,4-dihydroxy-2-naphthoyl-CoA hydrolase, encoded by 1151207.3.361.peg.
- O-Succinylbenzoyl-CoA => CoA + 1,4-Dihydroxy-2-naphthoate in the cytosol. naphthoate synthase (EC 4.1.3.36), encoded by 1151207.3.362.peg.
- chorismate <=> Isochorismate in the cytosol. isochorismate synthase (EC 5.4.99.6), encoded by 1151207.3.364.peg.
- 2-Oxoglutarate + H+ + Isochorismate => 2-Succinyl-5-enolpyruvyl-6-hydroxy-3-cyclohexene-1-carboxylate + CO2 in the cytosol. 2-succinyl-5-enolpyruvyl-6-hydroxy-3-cyclohexene-1-carboxylic-acid synthase (EC 2.2.1.9), encoded by 1151207.3.365.peg.
- 2-Succinyl-5-enolpyruvyl-6-hydroxy-3-cyclohexene-1-carboxylate => 2-Succinyl-6-hydroxy-2,4-cyclohexadiene-1-carboxylate + Pyruvate in the cytosol. 2-succinyl-6-hydroxy-2,4-cyclohexadiene-1-carboxylate synthase (EC 4.2.99.20), encoded by 1151207.3.366.peg.